# Cardiolipin Biosynthesis CL(19:1(9Z)/12:0/19:1(9Z)/12:0) (SMP0671524)

Organism: Escherichia coli O6:H1 (strain CFT073 / ATCC 700928 / UPEC)
Category: Metabolite Pathway / Metabolic

## Description
Phospholipids are membrane components in E. coli. The major phospholipids of E. coli are phosphatidylethanolamine, phosphatidylglycerol, and cardiolipin. All phospholipids contain sn-glycerol-3-phosphate esterified with fatty acids at the sn-1 and sn-2 positions. The reaction starts from a glycerone phosphate (dihydroxyacetone phosphate) produced in glycolysis. The glycerone phosphate is transformed into an sn-glycerol 3-phosphate (glycerol 3 phosphate) by NADPH-driven glycerol-3-phosphate dehydrogenase. sn-Glycerol 3-phosphate is transformed to a 1-acyl-sn-glycerol 3-phosphate (lysophosphatidic acid). This can be achieved by an sn-glycerol-3-phosphate acyltransferase that interacts either with a long-chain acyl-CoA or with an acyl-[acp]. The 1-acyl-sn-glycerol 3-phosphate is transformed into a 1,2-diacyl-sn-glycerol 3-phosphate (phosphatidic acid) through a 1-acylglycerol-3-phosphate O-acyltransferase. This compound is then converted into a CPD-diacylglycerol through a CTP phosphatidate cytididyltransferase. CPD-diacylglycerol can be transformed either into an L-1-phosphatidylserine or an L-1-phosphatidylglycerol-phosphate through a phosphatidylserine synthase or a phosphatidylglycerophosphate synthase, respectively. The L-1-phosphatidylserine transforms into L-1-phosphatidylethanolamine through a phosphatidylserine decarboxylase. On the other hand, L-1-phosphatidylglycerol-phosphate gets transformed into an L-1-phosphatidyl-glycerol through a phosphatidylglycerophosphatase. These 2 products combine to produce a cardiolipin and an ethanolamine. The L-1 phosphatidyl-glycerol can also interact with cardiolipin synthase resulting in a glycerol and a cardiolipin.

## References
PMID 8041620, PMID 9278503, PMID 16738553, PMID 10074094, PMID 6251087, PMID 6997313, PMID 1557036, PMID 2995358, PMID 2002065, PMID 9205837, PMID 3042771, PMID 7610040, PMID 3003065, PMID 8195097, PMID 9097040, PMID 2846511, PMID 8940025